Path2Models BMID000000141039: Reactions with no subsystem (part 1 of 8)
Organism: Agrobacterium sp. (strain H13-3)
953 reactions and 819 genes.

1. Cystathionine L-homocysteine-lyase (deaminating) (MNXR14767_i), EC 4.4.1.8
   H2O + cystathionine ⇌ homocysteine zwitterion + NH4(+) + pyruvate  (intracellular)
   Genes: AGROH133_06365

2. Monocarboxylic acid amide amidohydrolase (MNXR35946_i), EC 3.5.1.4
   H2O + monocarboxylic acid amide ⇌ H(+) + NH4(+) + fatty acid anion  (intracellular)
   Genes: MetaCyc_GH59_3451_MONOMER or MetaCyc_GH59_4547_MONOMER or MetaCyc_GH59_1625_MONOMER

3. Carboxylic-ester hydrolase (MNXR59173_i), EC 3.1.1.1
   H(+) + fatty acid anion + a primary alcohol ⇌ carboxylic ester + H2O  (intracellular)
   Genes: MetaCyc_GH59_3024_MONOMER or MetaCyc_GH59_1045_MONOMER or MetaCyc_GH59_5250_MONOMER

4. Acyl-CoA hydrolase (MNXR10704_i), EC 3.1.2.18, 3.1.2.19, 3.1.2.20
   H2O + acyl-CoA ⇌ H(+) + CoA + fatty acid anion  (intracellular)
   Genes: MetaCyc_GH59_4010_MONOMER or MetaCyc_GH59_1945_MONOMER or MetaCyc_GH59_2719_MONOMER

5. MNXR63220_i, EC 1.2.1.3
   H2O + fatty aldehyde + NAD(+) ⇌ H(+) + NADH(2-) + fatty acid anion  (intracellular)
   Genes: MetaCyc_GH59_3629_MONOMER or MetaCyc_GH59_3979_MONOMER or MetaCyc_GH59_4309_MONOMER or MetaCyc_GH59_4405_MONOMER or MetaCyc_GH59_5314_MONOMER or MetaCyc_GH59_5328_MONOMER or MetaCyc_GH59_2168_MONOMER

6. aldehyde:NADP+ oxidoreductase (MNXR7114_i), EC 1.2.1.4, 1.2.1.5
   H2O + aldehyde + NADP(+) ⇌ 2 H(+) + NADPH + fatty acid anion  (intracellular)
   Genes: MetaCyc_GH59_3467_MONOMER

7. Alkanal,reduced-FMN:oxygen oxidoreductase (1-hydroxylating, luminescing) (MNXR59497_i), EC 1.14.14.3
   2 H(+) + H2O + hnu + flavin mononucleotide + fatty acid anion ⇌ FMNH2 + aldehyde + dioxygen  (intracellular)
   Genes: MetaCyc_GH59_4281_MONOMER

8. primary_alcohol:NADP+ oxidoreductase (MNXR14636_i), EC 1.1.1.2, 1.1.1.71
   H(+) + aldehyde + NADPH ⇌ NADP(+) + a primary alcohol  (intracellular)
   Genes: MetaCyc_GH59_2088_MONOMER or MetaCyc_GH59_1526_MONOMER or MetaCyc_GH59_1973_MONOMER

9. MNXR61891_i, EC 3.2.1.31
   acceptor beta-D-glucuronoside + H2O ⇌ a primary alcohol + D-glucuronate  (intracellular)

10. Glycerophosphodiester glycerophosphohydrolase (MNXR59196_i), EC 3.1.4.46
   H2O + glycerol 1-phosphodiester ⇌ H(+) + sn-glycerol 3-phosphate(2-) + a primary alcohol  (intracellular)
   Genes: MetaCyc_GH59_3775_MONOMER or MetaCyc_GH59_4675_MONOMER or MetaCyc_GH59_1303_MONOMER

11. alcohol:azurin oxidoreductase (MNXR37389_i), EC 1.1.9.1
   a primary alcohol + an oxidized azurin ⇌ aldehyde + a reduced azurin  (intracellular)
   Genes: MetaCyc_GH59_2088_MONOMER

12. MNXR37386_i, EC 1.1.2.7
   2 an oxidized cytochrome cL + a primary alcohol ⇌ 2 a reduced cytochrome cL + aldehyde  (intracellular)
   Genes: MetaCyc_GH59_2088_MONOMER

13. MNXR37387_i, EC 1.1.2.8
   a primary alcohol + 2 an oxidized cytochrome c550 ⇌ aldehyde + 2 a reduced cytochrome c550  (intracellular)
   Genes: MetaCyc_GH59_2088_MONOMER

14. MNXR63782_i, EC 1.4.3.4
   H2O + dioxygen + monoamine ⇌ hydrogen peroxide + aldehyde + an alkylamine  (intracellular)
   Genes: MetaCyc_GH59_2894_MONOMER

15. MNXR61515_i, EC 2.3.2.13
   an alkylamine + a [protein]-L-glutamine ⇌ NH4(+) + a protein-N5-alkylglutamine  (intracellular)
   Genes: MetaCyc_GH59_5041_MONOMER or MetaCyc_GH59_2387_MONOMER

16. MNXR62280_i, EC 1.4.3.4
   H2O + dioxygen + 5-MeOT ⇌ NH4(+) + hydrogen peroxide + 5-methoxyindoleacetaldehyde  (intracellular)
   Genes: MetaCyc_GH59_2894_MONOMER

17. MNXR37222_i, EC 2.5.1.61
   4 H(+) + H2O + 4 porphobilinogen(1-) ⇌ 4 H(+) + 4 NH4(+) + hydroxymethylbilane  (intracellular)
   Genes: MetaCyc_GH59_2615_MONOMER

18. MNXR32575_i, EC 4.2.1.75
   H2O + uroporphyrinogen III(8-) ⇌ hydroxymethylbilane  (intracellular)
   Genes: MetaCyc_GH59_2616_MONOMER

19. D-amino-acid:(acceptor) oxidoreductase (deaminating) (MNXR60369_i), EC 1.4.99.1
   H2O + a D-amino acid + an oxidized electron acceptor ⇌ H(+) + NH4(+) + AH2 + a 2-oxocarboxylate  (intracellular)
   Genes: MetaCyc_GH59_2948_MONOMER or MetaCyc_GH59_3508_MONOMER or MetaCyc_GH59_3583_MONOMER or MetaCyc_GH59_186_MONOMER

20. succinate:acceptor oxidoreductase (MNXR56677_i), EC 1.3.99.1
   AH2 + fumarate(2-) ⇌ succinate(2-) + an oxidized electron acceptor  (intracellular)
   Genes: AGROH133_08858 or AGROH133_08859 or AGROH133_08860 or AGROH133_08864 or MetaCyc_GH59_3906_MONOMER or MetaCyc_GH59_2605_MONOMER or MetaCyc_GH59_2606_MONOMER or MetaCyc_GH59_2607_MONOMER or MetaCyc_GH59_2608_MONOMER

21. AMP,sulfite:acceptor oxidoreductase (adenosine-5'-phosphosulfate-forming) (MNXR56711_i), EC 1.8.99.2
   2 H(+) + AMP + HSO(3)(-) + an oxidized electron acceptor ⇌ AH2 + adenosine 5'-phosphosulfate  (intracellular)
   Genes: MetaCyc_GH59_760_MONOMER

22. MNXR62777_i, EC 1.3.99.-
   H(+) + AH2 + N-methylmyosmine ⇌ (S)-nicotine + an oxidized electron acceptor  (intracellular)

23. MNXR24689_i, EC 1.14.14.1
   (S)-nicotine + a reduced flavoprotein ⇌ nicotine-Δ1'5'-iminium ion + an oxidized flavoprotein  (intracellular)
   Genes: MetaCyc_GH59_1190_MONOMER

24. MNXR23379_i, EC 1.14.14.1
   hydroxyacetone + H2O + an oxidized flavoprotein ⇌ a reduced flavoprotein + acetone + dioxygen  (intracellular)
   Genes: MetaCyc_GH59_1190_MONOMER

25. MNXR64127_i, EC 1.14.14.1
   N'-hydroxymethyl-norcotinine + H2O + an oxidized flavoprotein ⇌ a reduced flavoprotein + dioxygen + (-)-cotinine  (intracellular)
   Genes: MetaCyc_GH59_1190_MONOMER

26. MNXR21195_i, EC 1.14.14.1
   H2O + an oxidized flavoprotein + formaldehyde + N-acetylserotonin ⇌ melatonin + a reduced flavoprotein + dioxygen  (intracellular)
   Genes: MetaCyc_GH59_1190_MONOMER

27. MNXR64120_i, EC 1.14.14.1
   H2O + an oxidized flavoprotein + trans-3-hydroxycotinine ⇌ a reduced flavoprotein + dioxygen + (-)-cotinine  (intracellular)
   Genes: MetaCyc_GH59_1190_MONOMER

28. MNXR24636_i, EC 1.14.14.1
   H2O + an oxidized flavoprotein + 2'-hydroxynicotine ⇌ (S)-nicotine + a reduced flavoprotein + dioxygen  (intracellular)
   Genes: MetaCyc_GH59_1190_MONOMER

29. MNXR64130_i, EC 1.14.14.1
   hydroxybupropion + H2O + an oxidized flavoprotein ⇌ a reduced flavoprotein + dioxygen + bupropion  (intracellular)
   Genes: MetaCyc_GH59_1190_MONOMER

30. MNXR23496_i, EC 1.14.14.1
   H2O + an oxidized flavoprotein + 3,4-dihydroxybenzaldehyde ⇌ a reduced flavoprotein + dioxygen + 4-hydroxybenzaldehyde  (intracellular)
   Genes: MetaCyc_GH59_1190_MONOMER

31. MNXR64122_i, EC 1.14.14.1
   5'-hydroxycotinine + H2O + an oxidized flavoprotein ⇌ a reduced flavoprotein + dioxygen + (-)-cotinine  (intracellular)
   Genes: MetaCyc_GH59_1190_MONOMER

32. MNXR62772_i, EC 1.14.14.1
   D-mannopyranose + H2O + an oxidized flavoprotein ⇌ a reduced flavoprotein + 1,5-anhydro-D-mannitol + dioxygen  (intracellular)
   Genes: MetaCyc_GH59_1190_MONOMER

33. alkane,reduced-flavoprotein:oxygen oxidoreductase (RH-hydroxylating) (MNXR59606_i), EC 1.14.14.1
   H2O + an oxidized flavoprotein + a primary alcohol ⇌ a reduced flavoprotein + A + dioxygen  (intracellular)
   Genes: MetaCyc_GH59_1536_MONOMER or MetaCyc_GH59_1190_MONOMER

34. MNXR62547_i, EC 3.2.1.22
   A + alpha-D-galactose ⇌ H2O + alpha-D-galactoside  (intracellular)
   Genes: MetaCyc_GH59_2961_MONOMER or MetaCyc_GH59_2966_MONOMER

35. MNXR61712_i, EC 3.2.1.52
   an N-acetyl-β-D-hexosaminide + H2O ⇌ an N-acetyl-β-D-hexosamine + A  (intracellular)
   Genes: MetaCyc_GH59_1671_MONOMER or MetaCyc_GH59_2560_MONOMER

36. chloride:hydrogen-peroxide oxidoreductase (MNXR56638_i), EC 1.11.1.10, 1.11.1.-
   2 H2O + chloride salt ⇌ H(+) + hydrogen peroxide + A + Cl(-)  (intracellular)
   Genes: MetaCyc_GH59_3689_MONOMER or MetaCyc_GH59_3719_MONOMER or MetaCyc_GH59_4363_MONOMER or MetaCyc_GH59_4369_MONOMER

37. MNXR61703_i, EC 3.2.1.25
   H2O + beta-D-mannoside ⇌ beta-D-mannose + A  (intracellular)
   Genes: MetaCyc_GH59_1496_MONOMER or MetaCyc_GH59_2539_MONOMER

38. MNXR61974_i, EC 2.5.1.18
   H(+) + 2,4-dinitrophenyl-S-glutathione + Cl(-) ⇌ 1-chloro-2,4-dinitrobenzene + glutathione  (intracellular)
   Genes: MetaCyc_GH59_3473_MONOMER or MetaCyc_GH59_3799_MONOMER or MetaCyc_GH59_4307_MONOMER or MetaCyc_GH59_5313_MONOMER or MetaCyc_GH59_282_MONOMER or MetaCyc_GH59_777_MONOMER or MetaCyc_GH59_778_MONOMER or MetaCyc_GH59_1070_MONOMER or MetaCyc_GH59_1322_MONOMER or MetaCyc_GH59_1383_MONOMER or MetaCyc_GH59_1854_MONOMER or MetaCyc_GH59_2207_MONOMER

39. MNXR62701_i
   H(+) + NADPH + selenodiglutathione(2-) ⇌ H(+) + NADP(+) + glutathione + glutathioselenol(1-)  (intracellular)

40. MNXR62703_i
   H(+) + NADPH + glutathioselenol(1-) ⇌ NADP(+) + glutathione + hydrogen selenide  (intracellular)

41. MNXR62674_i, EC 1.8.4.9
   3 H(+) + selenous acid + AMP + glutathione disulfide(2-) ⇌ 2 H(+) + adenosine 5'-phosphoselenate + 2 glutathione  (intracellular)

42. MNXR23659_i, EC 2.3.2.2
   hypoglycin A + glutathione ⇌ hypoglycin B + L-cysteinylglycine  (intracellular)
   Genes: MetaCyc_GH59_3242_MONOMER or MetaCyc_GH59_5279_MONOMER

43. MNXR63158_i, EC 2.5.1.18
   glutathione + 4-hydroxynon-2-enal ⇌ 4-hydroxy-2-nonenal-glutathione conjugate  (intracellular)
   Genes: MetaCyc_GH59_3473_MONOMER or MetaCyc_GH59_3799_MONOMER or MetaCyc_GH59_4307_MONOMER or MetaCyc_GH59_5313_MONOMER or MetaCyc_GH59_282_MONOMER or MetaCyc_GH59_777_MONOMER or MetaCyc_GH59_778_MONOMER or MetaCyc_GH59_1070_MONOMER or MetaCyc_GH59_1322_MONOMER or MetaCyc_GH59_1383_MONOMER or MetaCyc_GH59_1854_MONOMER or MetaCyc_GH59_2207_MONOMER

44. MNXR20437_i, EC 2.5.1.18
   glutathione + RX ⇌ HX + a glutathione-toxin conjugate  (intracellular)
   Genes: MetaCyc_GH59_3473_MONOMER or MetaCyc_GH59_3799_MONOMER or MetaCyc_GH59_4307_MONOMER or MetaCyc_GH59_5313_MONOMER or MetaCyc_GH59_282_MONOMER or MetaCyc_GH59_777_MONOMER or MetaCyc_GH59_778_MONOMER or MetaCyc_GH59_1070_MONOMER or MetaCyc_GH59_1322_MONOMER or MetaCyc_GH59_1383_MONOMER or MetaCyc_GH59_1854_MONOMER or MetaCyc_GH59_2207_MONOMER

45. S-(2-Hydroxyacyl)glutathione hydrolase (MNXR59599_i), EC 3.1.2.6
   H2O + S-(2-hydroxyacyl)glutathione ⇌ glutathione + 2-hydroxy carboxylate  (intracellular)
   Genes: MetaCyc_GH59_3830_MONOMER

46. MNXR20655_i, EC 1.8.4.-
   2 glutathione + an oxidized glutaredoxin ⇌ glutathione disulfide(2-) + a reduced glutaredoxin  (intracellular)

47. MNXR24028_i, EC 1.20.4.1
   H2O + arsenite(1-) + an oxidized glutaredoxin ⇌ a reduced glutaredoxin + arsenate(2-)  (intracellular)
   Genes: MetaCyc_GH59_267_MONOMER or MetaCyc_GH59_4114_MONOMER

48. MNXR37677_i, EC 2.4.2.1
   purine ribonucleoside + arsenate(2-) ⇌ ribose-1-arsenate + purine nucleobase  (intracellular)
   Genes: MetaCyc_GH59_127_MONOMER

49. MNXR22786_i
   H(+) + ribose-1-arsenate + dihydrolipoate ⇌ lipoate + aldehydo-D-ribose + arsenite(1-)  (intracellular)
   Genes: MetaCyc_GH59_267_MONOMER

50. MNXR20463_i, EC 3.2.2.2
   H2O + inosine ⇌ aldehydo-D-ribose + hypoxanthine  (intracellular)

51. MNXR6175_i, EC 3.2.2.3
   H2O + uridine ⇌ uracil + aldehydo-D-ribose  (intracellular)
   Genes: MetaCyc_GH59_363_MONOMER

52. MNXR5507_i, EC 3.2.2.-
   H2O + cytidine ⇌ aldehydo-D-ribose + cytosine  (intracellular)

53. MNXR24255_i
   beta-D-ribose ⇌ aldehydo-D-ribose  (intracellular)

54. MNXR24172_i, EC 3.2.2.1
   H2O + guanosine ⇌ aldehydo-D-ribose + guanine  (intracellular)
   Genes: MetaCyc_GH59_4532_MONOMER or MetaCyc_GH59_363_MONOMER

55. MNXR37246_i, EC 3.2.2.1
   H2O + purine ribonucleoside ⇌ aldehydo-D-ribose + purine nucleobase  (intracellular)
   Genes: MetaCyc_GH59_4532_MONOMER or MetaCyc_GH59_363_MONOMER

56. MNXR24171_i, EC 3.2.2.1
   H2O + xanthosine ⇌ aldehydo-D-ribose + 9H-xanthine  (intracellular)
   Genes: MetaCyc_GH59_4532_MONOMER or MetaCyc_GH59_363_MONOMER

57. MNXR62118_i, EC 2.7.1.15
   H(+) + ADP + D-ribose 5-phosphate ⇌ aldehydo-D-ribose + ATP  (intracellular)
   Genes: MetaCyc_GH59_4434_MONOMER or MetaCyc_GH59_5326_MONOMER or MetaCyc_GH59_353_MONOMER

58. MNXR20082_i, EC 3.2.2.7
   H2O + adenosine ⇌ adenine + aldehydo-D-ribose  (intracellular)

59. MNXR21667_i, EC 2.4.2.1
   5'-chloro-5'-deoxyadenosine + phosphate ⇌ 5-chloro-5-deoxyribose 1-phosphate + adenine  (intracellular)
   Genes: MetaCyc_GH59_127_MONOMER

60. MNXR21687_i, EC 2.4.2.1
   5'-deoxy-5'-fluoroadenosine + phosphate ⇌ 5-fluoro-5-deoxy-D-ribose-1-phosphate + adenine  (intracellular)
   Genes: MetaCyc_GH59_127_MONOMER

61. MNXR21688_i, EC 5.3.1.-
   5-fluoro-5-deoxy-D-ribose-1-phosphate ⇌ 5-fluoro-5-deoxy-d-ribulose-1-phosphate  (intracellular)

62. MNXR21689_i
   fluoroacetaldehyde + glycerone phosphate ⇌ 5-fluoro-5-deoxy-d-ribulose-1-phosphate  (intracellular)

63. MNXR24120_i, EC 2.4.99.17
   2 H(+) + an epoxyqueuosine34 in tRNA + adenine + L-methionine zwitterion ⇌ a 7-aminomethyl-7-deazaguanosine34 in tRNA + S-adenosyl-L-methionine  (intracellular)
   Genes: MetaCyc_GH59_1641_MONOMER

64. MNXR63854_i, EC 2.4.2.29
   7-ammoniomethyl-7-deazaguanine + a guanine34 in tRNA ⇌ a 7-aminomethyl-7-deazaguanosine34 in tRNA + guanine  (intracellular)
   Genes: MetaCyc_GH59_1640_MONOMER

65. MNXR62085_i, EC 2.4.2.29
   H(+) + queuine + a guanine34 in tRNA ⇌ guanine + queuosine at position 34 of a tRNA  (intracellular)
   Genes: MetaCyc_GH59_1640_MONOMER

66. MNXR49556_i
   an epoxyqueuosine34 in tRNA ⇌ queuosine at position 34 of a tRNA  (intracellular)

67. MNXR57577_i, EC 4.1.99.17
   3 H(+) + 5'-deoxyadenosine + formate + L-methionine zwitterion + 4-amino-2-methyl-5-phosphonatomethylpyrimidine(2-) + carbon monoxide ⇌ S-adenosyl-L-methionine + 5-amino-1-(5-phosphonato-D-ribosyl)imidazol-3-ium  (intracellular)
   Genes: MetaCyc_GH59_2534_MONOMER

68. S-adenosyl-L-methionine:(E)-prop-1-ene-1,2,3-tricarboxylate 2'-O-methyltransferase (MNXR441_i), EC 2.1.1.144
   trans-aconitate(3-) + S-adenosyl-L-methionine ⇌ S-adenosyl-L-homocysteine + (2E)-3-(methoxycarbonyl)pent-2-enedioate(2-)  (intracellular)
   Genes: MetaCyc_GH59_810_MONOMER

69. MNXR62389_i, EC 2.1.1.197
   S-adenosyl-L-homocysteine + malonyl-CoA methyl ester ⇌ S-adenosyl-L-methionine + malonyl-CoA  (intracellular)

70. MNXR63788_i, EC 2.3.1.41
   H(+) + a palmitoyl-[acp] + malonyl-CoA ⇌ a 3-oxo-stearoyl-[acp] + CoA + CO(2)  (intracellular)
   Genes: MetaCyc_GH59_4163_MONOMER or MetaCyc_GH59_4343_MONOMER or MetaCyc_GH59_146_MONOMER or MetaCyc_GH59_1040_MONOMER or MetaCyc_GH59_1117_MONOMER or MetaCyc_GH59_1560_MONOMER or MetaCyc_GH59_1561_MONOMER

71. MNXR23932_i, EC 1.1.1.100
   H(+) + a 3-oxo-stearoyl-[acp] + NADPH ⇌ a (R)-3-hydroxystearoyl-[acp] + NADP(+)  (intracellular)
   Genes: MetaCyc_GH59_5227_MONOMER or MetaCyc_GH59_652_MONOMER

72. MNXR23933_i, EC 4.2.1.59
   a trans-octadec-2-enoyl-[acp] + H2O ⇌ a (R)-3-hydroxystearoyl-[acp]  (intracellular)

73. MNXR64080_i, EC 1.1.1.100
   H(+) + a cis-delta5-3-oxo-C24:1-[acp] + NADPH ⇌ a cis-delta5-3-hydroxyC24:1-[acp] + NADP(+)  (intracellular)
   Genes: MetaCyc_GH59_5227_MONOMER or MetaCyc_GH59_652_MONOMER

74. RXN-14023
   glycolaldehyde + H(+) + NADPH ⇌ ethylene glycol + NADP(+)  (intracellular)
   Genes: MetaCyc_GH59_1526_MONOMER or MetaCyc_GH59_1973_MONOMER

75. MNXR64017_i, EC 1.1.1.100
   H(+) + a cis,cis-delta15,33-3-oxo-C52:2-[acp] + NADPH ⇌ a cis,cis-delta15,33-3-hydroxy C52:2-[acp] + NADP(+)  (intracellular)
   Genes: MetaCyc_GH59_5227_MONOMER or MetaCyc_GH59_652_MONOMER or MetaCyc_GH59_2875_MONOMER or MetaCyc_GH59_2984_MONOMER or MetaCyc_GH59_3065_MONOMER or MetaCyc_GH59_3120_MONOMER or MetaCyc_GH59_3143_MONOMER or MetaCyc_GH59_3151_MONOMER or MetaCyc_GH59_3216_MONOMER or MetaCyc_GH59_3225_MONOMER or MetaCyc_GH59_3547_MONOMER or MetaCyc_GH59_3690_MONOMER or MetaCyc_GH59_3805_MONOMER or MetaCyc_GH59_4348_MONOMER or MetaCyc_GH59_4350_MONOMER or MetaCyc_GH59_4456_MONOMER or MetaCyc_GH59_4747_MONOMER or MetaCyc_GH59_4827_MONOMER or MetaCyc_GH59_4876_MONOMER or MetaCyc_GH59_4881_MONOMER or MetaCyc_GH59_4909_MONOMER or MetaCyc_GH59_4913_MONOMER or MetaCyc_GH59_4960_MONOMER or MetaCyc_GH59_4975_MONOMER or MetaCyc_GH59_4985_MONOMER or MetaCyc_GH59_5068_MONOMER or MetaCyc_GH59_5127_MONOMER or MetaCyc_GH59_5158_MONOMER or MetaCyc_GH59_798_MONOMER or MetaCyc_GH59_804_MONOMER or MetaCyc_GH59_932_MONOMER or MetaCyc_GH59_1038_MONOMER or MetaCyc_GH59_1068_MONOMER or MetaCyc_GH59_1267_MONOMER or MetaCyc_GH59_1995_MONOMER or MetaCyc_GH59_2561_MONOMER

76. MNXR62624_i, EC 1.1.1.36
   H(+) + β-ketovaleryl-CoA + NADPH ⇌ (R)-3-hydroxyvaleryl-CoA + NADP(+)  (intracellular)
   Genes: MetaCyc_GH59_3044_MONOMER or MetaCyc_GH59_2734_MONOMER

77. MNXR64024_i, EC 1.1.1.100
   H(+) + a cis,cis-delta5,23-3-oxo-C42:2-[acp] + NADPH ⇌ a cis,cis-delta5,23-3-hydroxyC42:2-[acp] + NADP(+)  (intracellular)
   Genes: MetaCyc_GH59_5227_MONOMER or MetaCyc_GH59_652_MONOMER or MetaCyc_GH59_2875_MONOMER or MetaCyc_GH59_2984_MONOMER or MetaCyc_GH59_3065_MONOMER or MetaCyc_GH59_3120_MONOMER or MetaCyc_GH59_3143_MONOMER or MetaCyc_GH59_3151_MONOMER or MetaCyc_GH59_3216_MONOMER or MetaCyc_GH59_3225_MONOMER or MetaCyc_GH59_3547_MONOMER or MetaCyc_GH59_3690_MONOMER or MetaCyc_GH59_3805_MONOMER or MetaCyc_GH59_4348_MONOMER or MetaCyc_GH59_4350_MONOMER or MetaCyc_GH59_4456_MONOMER or MetaCyc_GH59_4747_MONOMER or MetaCyc_GH59_4827_MONOMER or MetaCyc_GH59_4876_MONOMER or MetaCyc_GH59_4881_MONOMER or MetaCyc_GH59_4909_MONOMER or MetaCyc_GH59_4913_MONOMER or MetaCyc_GH59_4960_MONOMER or MetaCyc_GH59_4975_MONOMER or MetaCyc_GH59_4985_MONOMER or MetaCyc_GH59_5068_MONOMER or MetaCyc_GH59_5127_MONOMER or MetaCyc_GH59_5158_MONOMER or MetaCyc_GH59_798_MONOMER or MetaCyc_GH59_804_MONOMER or MetaCyc_GH59_932_MONOMER or MetaCyc_GH59_1038_MONOMER or MetaCyc_GH59_1068_MONOMER or MetaCyc_GH59_1267_MONOMER or MetaCyc_GH59_1995_MONOMER or MetaCyc_GH59_2561_MONOMER

78. MNXR63284_i, EC 1.1.1.36
   H(+) + NADPH + acetoacetyl-CoA ⇌ (R)-3-hydroxybutanoyl-CoA(4-) + NADP(+)  (intracellular)
   Genes: MetaCyc_GH59_3044_MONOMER or MetaCyc_GH59_2734_MONOMER

79. MNXR63991_i, EC 2.3.1.-
   CoA + a poly-β-hydroxybutyrate ⇌ (R)-3-hydroxybutanoyl-CoA(4-) + a poly-β-hydroxybutyrate  (intracellular)
   Genes: MetaCyc_GH59_1569_MONOMER

80. MNXR61633_i, EC 3.1.1.75
   (R)-3-hydroxybutanoate + a poly-β-hydroxybutyrate ⇌ H2O + a poly-β-hydroxybutyrate  (intracellular)
   Genes: MetaCyc_GH59_15_MONOMER

81. MNXR24442_i, EC 1.1.1.100
   NADPH + a 3-oxo-behenoyl-[acp] ⇌ NADP(+) + a (R)-3-hydroxybehenoyl-[acp]  (intracellular)
   Genes: MetaCyc_GH59_5227_MONOMER or MetaCyc_GH59_652_MONOMER or MetaCyc_GH59_2875_MONOMER or MetaCyc_GH59_2984_MONOMER or MetaCyc_GH59_3065_MONOMER or MetaCyc_GH59_3120_MONOMER or MetaCyc_GH59_3143_MONOMER or MetaCyc_GH59_3151_MONOMER or MetaCyc_GH59_3216_MONOMER or MetaCyc_GH59_3225_MONOMER or MetaCyc_GH59_3547_MONOMER or MetaCyc_GH59_3690_MONOMER or MetaCyc_GH59_3805_MONOMER or MetaCyc_GH59_4348_MONOMER or MetaCyc_GH59_4350_MONOMER or MetaCyc_GH59_4456_MONOMER or MetaCyc_GH59_4747_MONOMER or MetaCyc_GH59_4827_MONOMER or MetaCyc_GH59_4876_MONOMER or MetaCyc_GH59_4881_MONOMER or MetaCyc_GH59_4909_MONOMER or MetaCyc_GH59_4913_MONOMER or MetaCyc_GH59_4960_MONOMER or MetaCyc_GH59_4975_MONOMER or MetaCyc_GH59_4985_MONOMER or MetaCyc_GH59_5068_MONOMER or MetaCyc_GH59_5127_MONOMER or MetaCyc_GH59_5158_MONOMER or MetaCyc_GH59_798_MONOMER or MetaCyc_GH59_804_MONOMER or MetaCyc_GH59_932_MONOMER or MetaCyc_GH59_1038_MONOMER or MetaCyc_GH59_1068_MONOMER or MetaCyc_GH59_1267_MONOMER or MetaCyc_GH59_1995_MONOMER or MetaCyc_GH59_2561_MONOMER

82. MNXR24505_i, EC 4.2.1.-
   H2O + a trans-docos-2-enoyl-[acp] ⇌ a (R)-3-hydroxybehenoyl-[acp]  (intracellular)

83. MNXR64091_i, EC 1.1.1.100
   H(+) + a cis,cis-delta19,31-3-oxo-C50:2-[acp] + NADPH ⇌ a cis,cis-delta19,31-3-hydroxyC50:2-[acp] + NADP(+)  (intracellular)
   Genes: MetaCyc_GH59_5227_MONOMER or MetaCyc_GH59_652_MONOMER or MetaCyc_GH59_2875_MONOMER or MetaCyc_GH59_2984_MONOMER or MetaCyc_GH59_3065_MONOMER or MetaCyc_GH59_3120_MONOMER or MetaCyc_GH59_3143_MONOMER or MetaCyc_GH59_3151_MONOMER or MetaCyc_GH59_3216_MONOMER or MetaCyc_GH59_3225_MONOMER or MetaCyc_GH59_3547_MONOMER or MetaCyc_GH59_3690_MONOMER or MetaCyc_GH59_3805_MONOMER or MetaCyc_GH59_4348_MONOMER or MetaCyc_GH59_4350_MONOMER or MetaCyc_GH59_4456_MONOMER or MetaCyc_GH59_4747_MONOMER or MetaCyc_GH59_4827_MONOMER or MetaCyc_GH59_4876_MONOMER or MetaCyc_GH59_4881_MONOMER or MetaCyc_GH59_4909_MONOMER or MetaCyc_GH59_4913_MONOMER or MetaCyc_GH59_4960_MONOMER or MetaCyc_GH59_4975_MONOMER or MetaCyc_GH59_4985_MONOMER or MetaCyc_GH59_5068_MONOMER or MetaCyc_GH59_5127_MONOMER or MetaCyc_GH59_5158_MONOMER or MetaCyc_GH59_798_MONOMER or MetaCyc_GH59_804_MONOMER or MetaCyc_GH59_932_MONOMER or MetaCyc_GH59_1038_MONOMER or MetaCyc_GH59_1068_MONOMER or MetaCyc_GH59_1267_MONOMER or MetaCyc_GH59_1995_MONOMER or MetaCyc_GH59_2561_MONOMER

84. MNXR62894_i, EC 1.1.1.36
   H(+) + 3-oxo-fatty acyl-CoA(4-) + NADPH ⇌ NADP(+) + a (3R)-3-hydroxyacyl-CoA  (intracellular)
   Genes: MetaCyc_GH59_3044_MONOMER or MetaCyc_GH59_2734_MONOMER

85. MNXR22956_i, EC 4.2.1.17
   a cis-2-enoyl-CoA + H2O ⇌ a (3R)-3-hydroxyacyl-CoA  (intracellular)
   Genes: MetaCyc_GH59_2178_MONOMER or MetaCyc_GH59_2179_MONOMER or MetaCyc_GH59_3707_MONOMER or MetaCyc_GH59_3729_MONOMER or MetaCyc_GH59_4231_MONOMER or MetaCyc_GH59_311_MONOMER or MetaCyc_GH59_679_MONOMER

86. MNXR20609_i, EC 5.1.2.3
   a (3R)-3-hydroxyacyl-CoA ⇌ a (3S)-3-hydroxyacyl-CoA  (intracellular)
   Genes: MetaCyc_GH59_452_MONOMER

87. MNXR61444_i, EC 1.1.1.211, 1.1.1.35
   H(+) + NADH(2-) + 3-oxo-fatty acyl-CoA(4-) ⇌ a (3S)-3-hydroxyacyl-CoA + NAD(+)  (intracellular)
   Genes: MetaCyc_GH59_452_MONOMER

88. MNXR20333_i, EC 4.2.1.17, 4.2.1.74
   H2O + a trans-2-enoyl-CoA ⇌ a (3S)-3-hydroxyacyl-CoA  (intracellular)
   Genes: MetaCyc_GH59_2178_MONOMER or MetaCyc_GH59_2179_MONOMER or MetaCyc_GH59_3707_MONOMER or MetaCyc_GH59_3729_MONOMER or MetaCyc_GH59_4231_MONOMER or MetaCyc_GH59_311_MONOMER or MetaCyc_GH59_679_MONOMER

89. 2-Propyn-1-al:NAD+ oxidoreductase (MNXR15207_i), EC 1.2.1.3
   H2O + prop-2-ynal + NAD(+) ⇌ 2 H(+) + NADH(2-) + propynoate  (intracellular)
   Genes: AGROH133_11457 or AGROH133_13024

90. pyruvate:NAD+ 2-oxidoreductase (CoA-acetylating) (MNXR4132_i), EC 1.2.1.-, 1.2.1.51, 1.2.4.1, 1.8.1.4, 2.3.1.12
   CoA + pyruvate + NAD(+) ⇌ NADH(2-) + CO(2) + acetyl-CoA(4-)  (intracellular)
   Genes: AGROH133_05920 or AGROH133_05921 or AGROH133_05922 or AGROH133_05924 or AGROH133_08839 or MetaCyc_GH59_2595_MONOMER

91. Acetyl-CoA:carbon-dioxide ligase (ADP-forming) (MNXR48676_i), EC 6.4.1.2
   acetyl-CoA(4-) + Carboxybiotin-carboxyl-carrier protein ⇌ malonyl-CoA(5-) + Holo-[carboxylase]  (intracellular)
   Genes: AGROH133_02826 or AGROH133_05773 or AGROH133_05774 or AGROH133_11964 or AGROH133_12506 or AGROH133_12507 or AGROH133_12460

92. biotin-carboxyl-carrier-protein:carbon-dioxide ligase (ADP-forming) (MNXR48675_i), EC 6.3.4.14
   ATP + bicarbonate + Holo-[carboxylase] ⇌ Carboxybiotin-carboxyl-carrier protein + ADP + phosphate  (intracellular)
   Genes: AGROH133_05773 or AGROH133_12460 or AGROH133_12507 or AGROH133_02826 or AGROH133_05774 or AGROH133_11964 or AGROH133_12506

93. MNXR20687_i
   acetoacetate + L-3-aminobutanoyl-CoA(3-) ⇌ acetyl-CoA(4-) + (5S)-5-amino-3-oxohexanoic acid zwitterion  (intracellular)

94. MNXR55828_i, EC 2.3.1.12
   (R)-dihydrolipoamide + acetyl-CoA(4-) ⇌ CoA + S-acetyldihydrolipoamide  (intracellular)
   Genes: MetaCyc_GH59_3697_MONOMER or MetaCyc_GH59_1332_MONOMER

95. MNXR61851_i, EC 2.3.1.9
   CoA + acetoacetyl-CoA ⇌ 2 acetyl-CoA(4-)  (intracellular)
   Genes: MetaCyc_GH59_3701_MONOMER or MetaCyc_GH59_2733_MONOMER

96. MNXR24111_i, EC 2.3.1.12
   CoA + a [pyruvate dehydrogenase E2 protein] N6-S-acetyldihydrolipoyl-L-lysine ⇌ a [pyruvate dehydrogenase E2 protein] N6-dihydrolipoyl-L-lysine + acetyl-CoA(4-)  (intracellular)
   Genes: MetaCyc_GH59_3697_MONOMER or MetaCyc_GH59_1332_MONOMER

97. MNXR24110_i, EC 1.8.1.4
   H(+) + NADH(2-) + a [pyruvate dehydrogenase E2 protein] N6-lipoyl-L-lysine ⇌ a [pyruvate dehydrogenase E2 protein] N6-dihydrolipoyl-L-lysine + NAD(+)  (intracellular)

98. 2-Oxoglutarate dehydrogenase complex (MNXR595_i), EC 1.2.1.52, 1.2.4.2, 1.8.1.4, 2.3.1.61
   CoA + 2-oxoglutarate + NAD(+) ⇌ NADH(2-) + CO(2) + succinyl-CoA(5-)  (intracellular)
   Genes: AGROH133_05924 or AGROH133_08839 or AGROH133_08851 or AGROH133_08852

99. 3-methyl-2-oxobutanoate:[dihydrolipoyllysine-residue (2-methylpropanoyl)transferase] lipoyllysine 2-oxidoreductase (decarboxylating, acceptor-2-methylpropanoylating) (MNXR48459_i), EC 1.2.4.4
   H(+) + 3-methyl-2-oxobutanoate + Enzyme N6-(lipoyl)lysine ⇌ CO(2) + [Dihydrolipoyllysine-residue (2-methylpropanoyl)transferase] S-(2-methylpropanoyl)dihydrolipoyllysine  (intracellular)
   Genes: AGROH133_11608 or AGROH133_11609

100. (S)-3-Methyl-2-oxopentanoate:[dihydrolipoyllysine-residue (2-methylpropanoyl)transferase] lipoyllysine 2-oxidoreductase (decarboxylating, acceptor-2-methylpropanoylating) (MNXR48658_i), EC 1.2.4.4
   H(+) + (S)-3-methyl-2-oxovalerate + Enzyme N6-(lipoyl)lysine ⇌ CO(2) + [Dihydrolipoyllysine-residue (2-methylpropanoyl)transferase] S-(2-methylbutanoyl)dihydrolipoyllysine  (intracellular)
   Genes: AGROH133_11608 or AGROH133_11609

101. 4-methyl-2-oxopentanoate:[dihydrolipoyllysine-residue (2-methylpropanoyl)transferase] lipoyllysine 2-oxidoreductase (decarboxylating, acceptor-2-methylpropanoylating) (MNXR48460_i), EC 1.2.4.4
   H(+) + 4-methyl-2-oxopentanoate + Enzyme N6-(lipoyl)lysine ⇌ CO(2) + [Dihydrolipoyllysine-residue (2-methylpropanoyl)transferase] S-(3-methylbutanoyl)dihydrolipoyllysine  (intracellular)
   Genes: AGROH133_11608 or AGROH133_11609

102. 2-oxoglutarate:[dihydrolipoyllysine-residue succinyltransferase]-lipoyllysine 2-oxidoreductase (decarboxylating, acceptor-succinylating) (MNXR48458_i), EC 1.2.4.2
   2 H(+) + 2-oxoglutarate + Enzyme N6-(lipoyl)lysine ⇌ CO(2) + [Dihydrolipoyllysine-residue succinyltransferase] S-succinyldihydrolipoyllysine  (intracellular)
   Genes: AGROH133_05924 or AGROH133_08839 or AGROH133_08851 or AGROH133_08852

103. R09094 (MNXR55423_i)
   H(+) + formate ⇌ CO(2) + H2  (intracellular)
   Genes: AGROH133_09538 or AGROH133_09539 or AGROH133_09540 or AGROH133_09541 or MetaCyc_GH59_4048_MONOMER

104. RXN-13158.c (MNXR5662_i), EC 1.1.1.85
   NAD(+) + (2R,3S)-3-isopropylmalate(2-) ⇌ NADH(2-) + CO(2) + 4-methyl-2-oxopentanoate  (intracellular)
   Genes: AGROH133_09242 or MetaCyc_GH59_2756_MONOMER

105. MNXR61998_i, EC 1.2.4.4
   H(+) + 4-methyl-2-oxopentanoate + an [apo BCAA dehydrogenase E2 protein] N6-lipoyl-L-lysine ⇌ a [apo BCAA dehydrogenase E2 protein] N6-S-[3-methylbutanoyl]dihydrolipoyl-L-lysine + CO(2)  (intracellular)
   Genes: MetaCyc_GH59_3698_MONOMER or MetaCyc_GH59_3699_MONOMER

106. MNXR61993_i, EC 2.3.1.168
   a [apo BCAA dehydrogenase E2 protein] N6-S-[3-methylbutanoyl]dihydrolipoyl-L-lysine + CoA ⇌ an [apo BCAA dehydrogenase E2 protein] N6-dihydrolipoyl-L-lysine + isovaleryl-CoA  (intracellular)

107. MNXR19382_i, EC 2.3.1.168
   isobutyryl-CoA + an [apo BCAA dehydrogenase E2 protein] N6-dihydrolipoyl-L-lysine ⇌ an [apo BCAA dehydrogenase E2 protein] N6-S-[2-methylpropanoyl]dihydrolipoyl-L-lysine + CoA  (intracellular)

108. MNXR61463_i, EC 1.2.4.4
   H(+) + 3-methyl-2-oxobutanoate + an [apo BCAA dehydrogenase E2 protein] N6-lipoyl-L-lysine ⇌ an [apo BCAA dehydrogenase E2 protein] N6-S-[2-methylpropanoyl]dihydrolipoyl-L-lysine + CO(2)  (intracellular)
   Genes: MetaCyc_GH59_3698_MONOMER or MetaCyc_GH59_3699_MONOMER

109. MNXR20414_i, EC 1.3.8.6
   CO(2) + crotonoyl-CoA(4-) + a reduced electron-transfer flavoprotein ⇌ an oxidized electron-transfer flavoprotein + glutaryl-CoA(5-)  (intracellular)
   Genes: MetaCyc_GH59_4525_MONOMER

110. MNXR20413_i, EC 1.3.8.-
   an oxidized electron-transfer flavoprotein + glutaryl-CoA(5-) ⇌ a reduced electron-transfer flavoprotein + trans-glutaconyl-CoA  (intracellular)
   Genes: MetaCyc_GH59_4525_MONOMER

111. MNXR24757_i, EC 1.5.8.3
   H2O + an oxidized electron-transfer flavoprotein + sarcosine ⇌ a reduced electron-transfer flavoprotein + glycine + formaldehyde  (intracellular)

112. MNXR63858_i, EC 1.3.8.4
   an oxidized electron-transfer flavoprotein + isovaleryl-CoA ⇌ a reduced electron-transfer flavoprotein + 3-methylcrotonyl-CoA  (intracellular)
   Genes: MetaCyc_GH59_3703_MONOMER

113. MNXR20309_i, EC 1.5.8.4
   H2O + an oxidized electron-transfer flavoprotein + N,N-dimethylglycine zwitterion ⇌ a reduced electron-transfer flavoprotein + sarcosine + formaldehyde  (intracellular)
   Genes: MetaCyc_GH59_1593_MONOMER

114. MNXR20180_i, EC 1.3.8.1
   crotonoyl-CoA(4-) + a reduced electron-transfer flavoprotein ⇌ an oxidized electron-transfer flavoprotein + butanoyl-CoA  (intracellular)

115. MNXR63112_i, EC 1.3.8.7
   an oxidized electron-transfer flavoprotein + decanoyl-CoA ⇌ a reduced electron-transfer flavoprotein + trans-dec-2-enoyl-CoA  (intracellular)
   Genes: MetaCyc_GH59_3658_MONOMER or MetaCyc_GH59_3666_MONOMER or MetaCyc_GH59_3700_MONOMER or MetaCyc_GH59_450_MONOMER or MetaCyc_GH59_678_MONOMER or MetaCyc_GH59_1241_MONOMER or MetaCyc_GH59_2536_MONOMER

116. MNXR62459_i, EC 1.3.8.7
   an oxidized electron-transfer flavoprotein + a medium-chain 2,3,4-saturated fatty acyl CoA ⇌ a reduced electron-transfer flavoprotein + a medium-chain trans-2,3-dehydroacyl-CoA  (intracellular)
   Genes: MetaCyc_GH59_3658_MONOMER or MetaCyc_GH59_3666_MONOMER or MetaCyc_GH59_3700_MONOMER or MetaCyc_GH59_450_MONOMER or MetaCyc_GH59_678_MONOMER or MetaCyc_GH59_1241_MONOMER or MetaCyc_GH59_2536_MONOMER

117. MNXR61857_i, EC 1.3.8.-
   an oxidized electron-transfer flavoprotein + a 2,3,4-saturated fatty acyl CoA ⇌ a reduced electron-transfer flavoprotein + a trans-2-enoyl-CoA  (intracellular)
   Genes: MetaCyc_GH59_3658_MONOMER or MetaCyc_GH59_3666_MONOMER or MetaCyc_GH59_3700_MONOMER or MetaCyc_GH59_450_MONOMER or MetaCyc_GH59_678_MONOMER or MetaCyc_GH59_1241_MONOMER or MetaCyc_GH59_2536_MONOMER

118. MNXR61470_i, EC 1.5.5.1
   a reduced electron-transfer flavoprotein + L-glutamine residue ⇌ an ubiquinol + an oxidized electron-transfer flavoprotein  (intracellular)
   Genes: MetaCyc_GH59_936_MONOMER

119. MNXR62271_i, EC 1.1.5.5
   ethanol + L-glutamine residue ⇌ an ubiquinol + acetaldehyde  (intracellular)
   Genes: MetaCyc_GH59_2088_MONOMER

120. MNXR21696_i, EC 2.1.1.64
   H(+) + an ubiquinol + S-adenosyl-L-homocysteine ⇌ S-adenosyl-L-methionine + a demethylated ubiquinol  (intracellular)
   Genes: MetaCyc_GH59_3732_MONOMER